SRR9220434.asm1 (Gibbons-Lab/2021_microbiome_course_data): Pyrimidine metabolism
Organism: an organism or community that the file does not name
5 reactions and 3 genes.
The model file names no subsystems; reactions are grouped by the subsystem or pathway that their identifiers have in BiGG, VMH, KEGG or MetaCyc, so a group may be only a fragment of its pathway.

- CTP + H2O + H+ → Ammonium + UTP in the cytosol. DCTP deaminase (EC 3.5.4.13), encoded by k141_17_14.
- Reduced FMN + UTP → DUTP + FMN C17H19N4O9P + H2O in the cytosol. RNTR4_2, encoded by k141_16_251.
- Cytidine + DUTP ⇌ CMP + DUDP + H+ in the cytosol. DUTP:cytidine 5'-phosphotransferase (EC 2.7.1.48), no gene assigned.
- H+ + IDP + Phosphoenolpyruvate → ITP + Pyruvate in the cytosol. Pyruvate kinase(5) (EC 2.7.1.40), encoded by k141_21_238.
- CTP + Reduced FMN → DCTP + FMN C17H19N4O9P + H2O in the cytosol. RNTR3_2, encoded by k141_16_251.